iML976 (RamanLab/minRerouting): Transport, Outer Membrane Porin (part 1 of 2)
Organism: Escherichia coli str. K-12 substr. MG1655
275 reactions and 2 genes.
The model file names no subsystems; reactions are grouped by the subsystem or pathway that their identifiers have in BiGG, VMH, KEGG or MetaCyc, so a group may be only a fragment of its pathway.

1. (R)-Propane-1,2-diol transport via diffusion (extracellular to periplasm)
   (R)-Propane-1,2-diol [extracellular space] <=> (R)-Propane-1,2-diol [periplasm]
   Genes: ompF [b0929]

2. (S)-Propane-1,2-diol transport via diffusion (extracellular to periplasm)
   (S)-Propane-1,2-diol [extracellular space] <=> (S)-Propane-1,2-diol [periplasm]
   Genes: ompF [b0929]

3. 23cAMP transport via diffusion (extracellular to periplasm)
   2',3'-Cyclic AMP [extracellular space] <=> 2',3'-Cyclic AMP [periplasm]
   Genes: ompF [b0929]

4. 23cCMP transport via diffusion (extracellular to periplasm)
   2',3'-Cyclic CMP [extracellular space] <=> 2',3'-Cyclic CMP [periplasm]
   Genes: ompF [b0929]

5. 23cGMP transport via diffusion (extracellular to periplasm)
   2',3'-Cyclic GMP [extracellular space] <=> 2',3'-Cyclic GMP [periplasm]
   Genes: ompF [b0929]

6. 23cUMP transport via diffusion (extracellular to periplasm)
   2',3'-Cyclic UMP [extracellular space] <=> 2',3'-Cyclic UMP [periplasm]
   Genes: ompF [b0929]

7. 2,3-diaminopropionate transport via diffusion
   2,3-diaminopropionate [extracellular space] <=> 2,3-diaminopropionate [periplasm]
   Genes: ompF [b0929]

8. Meso-2,6-Diaminoheptanedioate transport via diffusion (extracellular to periplasm)
   Meso-2,6-Diaminoheptanedioate [extracellular space] <=> Meso-2,6-Diaminoheptanedioate [periplasm]
   Genes: ompF [b0929]

9. Dihydroxyphenylacetaldehyde transport via diffusion (extracellular to periplasm)
   3,4-Dihydroxyphenylacetaldehyde [extracellular space] <=> 3,4-Dihydroxyphenylacetaldehyde [periplasm]
   Genes: ompF [b0929]

10. 3AMP transport via diffusion (extracellular to periplasm)
   3 AMP [extracellular space] <=> 3 AMP [periplasm]
   Genes: ompF [b0929]

11. 3CMP transport via diffusion (extracellular to periplasm)
   3 CMP [extracellular space] <=> 3 CMP [periplasm]
   Genes: ompF [b0929]

12. 3GMP transport via diffusion (extracellular to periplasm)
   Guanosine 3 phosphate [extracellular space] <=> Guanosine 3 phosphate [periplasm]
   Genes: ompF [b0929]

13. 3-hydroxypropionate transport via diffusion (extracellular to periplasm)
   3-Hydroxypropanoate [extracellular space] <=> 3-Hydroxypropanoate [periplasm]
   Genes: ompF [b0929]

14. LalaDgluMdap (tripeptide) transport via diffusion (extracellular to periplasm)
   L-alanine-D-glutamate-meso-2,6-diaminoheptanedioate [extracellular space] <=> L-alanine-D-glutamate-meso-2,6-diaminoheptanedioate [periplasm]
   Genes: ompF [b0929]

15. 3UMP transport via diffusion (extracellular to periplasm)
   3 UMP [extracellular space] <=> 3 UMP [periplasm]
   Genes: ompF [b0929]

16. 4-hydroxyphenylacetaldehyde transport via diffusion (extracellular to periplasm)
   4-Hydroxyphenylacetaldehyde [extracellular space] <=> 4-Hydroxyphenylacetaldehyde [periplasm]
   Genes: ompF [b0929]

17. LalaDgluMdapDala (pentapeptide) transport via diffusion (extracellular to periplasm)
   L-alanine-D-glutamate-meso-2,6-diaminoheptanedioate-D-alanine [extracellular space] <=> L-alanine-D-glutamate-meso-2,6-diaminoheptanedioate-D-alanine [periplasm]
   Genes: ompF [b0929]

18. 5-Dehydro-D-gluconate transport via diffusion (extracellular to periplasm)
   5-Dehydro-D-gluconate [extracellular space] <=> 5-Dehydro-D-gluconate [periplasm]
   Genes: ompF [b0929]

19. 5-Methylthio-D-ribose transport via proton diffusion (extracellular to periplasm)
   5-Methylthio-D-ribose [extracellular space] <=> 5-Methylthio-D-ribose [periplasm]
   Genes: ompF [b0929]

20. 4-aminobutyrate transport via diffusion (extracellular to periplasm)
   4-Aminobutanoate [extracellular space] <=> 4-Aminobutanoate [periplasm]
   Genes: ompF [b0929]

21. Acetoacetate transport via diffusion (extracellular to periplasm)
   Acetoacetate [extracellular space] <=> Acetoacetate [periplasm]
   Genes: ompF [b0929]

22. Acetaldehyde transport via diffusion (extracellular to periplasm)
   Acetaldehyde [extracellular space] <=> Acetaldehyde [periplasm]
   Genes: ompF [b0929]

23. N-acetyl-D-galactosamine 1-phosphate transport via diffusion (extracellular to periplasm)
   N-Acetyl-D-galactosamine 1-phosphate [extracellular space] <=> N-Acetyl-D-galactosamine 1-phosphate [periplasm]
   Genes: ompF [b0929]

24. N-acetyl-D-galactosamine transport via diffusion (extracellular to periplasm)
   N-Acetyl-D-galactosamine [extracellular space] <=> N-Acetyl-D-galactosamine [periplasm]
   Genes: ompF [b0929]

25. N-acetyl-D-glucosamine 1-phosphate transport via diffusion (extracellular to periplasm)
   N-Acetyl-D-glucosamine 1-phosphate [extracellular space] <=> N-Acetyl-D-glucosamine 1-phosphate [periplasm]
   Genes: ompF [b0929]

26. N-Acetyl-D-glucosamine transport via diffusion (extracellular to periplasm)
   N-Acetyl-D-glucosamine [extracellular space] <=> N-Acetyl-D-glucosamine [periplasm]
   Genes: ompF [b0929]

27. N-acetyl-D-mannosamine transport via diffusion (extracellular to periplasm)
   N-Acetyl-D-mannosamine [extracellular space] <=> N-Acetyl-D-mannosamine [periplasm]
   Genes: ompF [b0929]

28. N-acetylmuramate transport via diffusion (extracellular to periplasm)
   N-Acetylmuramate [extracellular space] => N-Acetylmuramate [periplasm]
   Genes: ompF [b0929]

29. O-Acetyl-L-serine transport via diffusion (extracellular to periplasm)
   O-Acetyl-L-serine [extracellular space] <=> O-Acetyl-L-serine [periplasm]
   Genes: ompF [b0929]

30. Acetate transport via diffusion (extracellular to periplasm)
   Acetate [extracellular space] <=> Acetate [periplasm]
   Genes: ompF [b0929]

31. Adenine transport via diffusion (extracellular to periplasm)
   Adenine [extracellular space] <=> Adenine [periplasm]
   Genes: ompF [b0929]

32. Agmatine transport via diffusion (extracellular to periplasm)
   Agmatine [extracellular space] <=> Agmatine [periplasm]
   Genes: ompF [b0929]

33. Alpha-ketoglutarate transport via diffusion (extracellular to periplasm)
   2-Oxoglutarate [extracellular space] <=> 2-Oxoglutarate [periplasm]
   Genes: ompF [b0929]

34. D-alanyl-D-alanine (DalaDala) transport via diffusion (extracellular to periplasm)
   D-Alanyl-D-alanine [extracellular space] <=> D-Alanyl-D-alanine [periplasm]
   Genes: ompF [b0929]

35. L-alanine transport via diffusion (extracellular to periplasm)
   L-Alanine [extracellular space] <=> L-Alanine [periplasm]
   Genes: ompF [b0929]

36. Allantoin transport via diffusion (extracellular to periplasm)
   Allantoin [extracellular space] <=> Allantoin [periplasm]
   Genes: ompF [b0929]

37. Allose transport via diffusion (extracellular to periplasm)
   D-Allose [extracellular space] <=> D-Allose [periplasm]
   Genes: ompF [b0929]

38. AMP transport via diffusion (extracellular to periplasm)
   AMP [extracellular space] <=> AMP [periplasm]
   Genes: ompF [b0929]

39. GlcNAc-anhMurNAc transport via diffusion (extracellular to periplasm)
   N-Acetyl-D-glucosamine(anhydrous)N-Acetylmuramic acid [extracellular space] <=> N-Acetyl-D-glucosamine(anhydrous)N-Acetylmuramic acid [periplasm]
   Genes: ompF [b0929]

40. Arbutin transport via diffusion (extracellular to periplasm)
   Arbutin [extracellular space] => Arbutin [periplasm]
   Genes: ompF [b0929]

41. L-arabinose transport via diffusion (extracellular to periplasm)
   L-Arabinose [extracellular space] <=> L-Arabinose [periplasm]
   Genes: ompF [b0929]

42. L-arginine transport via diffusion (extracellular to periplasm)
   L-Arginine [extracellular space] <=> L-Arginine [periplasm]
   Genes: ompF [b0929]

43. L-ascorbate transport via diffusion (extracellular to periplasm)
   L-Ascorbate [extracellular space] <=> L-Ascorbate [periplasm]
   Genes: ompF [b0929]

44. L-asparagine transport via diffusion (extracellular to periplasm)
   L-Asparagine [extracellular space] <=> L-Asparagine [periplasm]
   Genes: ompF [b0929]

45. Arsenite transport via diffusion (extracellular to periplasm)
   Arsenite [extracellular space] <=> Arsenite [periplasm]
   Genes: ompF [b0929]

46. L-aspartate transport via diffusion (extracellular to periplasm)
   L-Aspartate [extracellular space] <=> L-Aspartate [periplasm]
   Genes: ompF [b0929]

47. Beta-alanine transport via diffusion (extracellular to periplasm)
   Beta-Alanine [extracellular space] <=> Beta-Alanine [periplasm]
   Genes: ompF [b0929]

48. Biotin transport via diffusion (extracellular to periplasm)
   Biotin [extracellular space] <=> Biotin [periplasm]
   Genes: ompF [b0929]

49. Butanesulfonate transport via diffusion (extracellular to periplasm)
   Butanesulfonate [extracellular space] <=> Butanesulfonate [periplasm]
   Genes: ompF [b0929]

50. Butyrate transport via diffusion (extracellular to periplasm)
   Butyrate (n-C4:0) [extracellular space] <=> Butyrate (n-C4:0) [periplasm]
   Genes: ompF [b0929]

51. Calcium (Ca+2) transport via diffusion (extracellular to periplasm), EC 3.6.3.8
   Calcium [extracellular space] <=> Calcium [periplasm]
   Genes: ompF [b0929]

52. Cadmium (Cd+2) transport via diffusion (extracellular to periplasm)
   Cadmium [extracellular space] <=> Cadmium [periplasm]
   Genes: ompF [b0929]

53. L-Cysteinylglycine transport via diffusion (extracellular to periplasm)
   Cys Gly [extracellular space] <=> Cys Gly [periplasm]
   Genes: ompF [b0929]

54. Choline transport via diffusion (extracellular to periplasm)
   Choline [extracellular space] <=> Choline [periplasm]
   Genes: ompF [b0929]

55. Chitobiose transport via diffusion (extracellular to periplasm)
   N,N'-diacetylchitobiose [extracellular space] <=> N,N'-diacetylchitobiose [periplasm]
   Genes: ompF [b0929] or chiP [b0681]

56. Citrate transport via diffusion (extracellular to periplasm)
   Citrate [extracellular space] <=> Citrate [periplasm]
   Genes: ompF [b0929]

57. Cellobiose transport transport via diffusion extracellular to periplasm
   Cellobiose [extracellular space] <=> Cellobiose [periplasm]
   Genes: ompF [b0929]

58. Chloride (Cl-1) transport via diffusion (extracellular to periplasm)
   Chloride [extracellular space] <=> Chloride [periplasm]
   Genes: ompF [b0929]

59. CMP transport via diffusion (extracellular to periplasm)
   CMP [extracellular space] <=> CMP [periplasm]
   Genes: ompF [b0929]

60. Chloramphenicol transport via diffusion (extracellular to periplasm)
   Chloramphenicol [extracellular space] <=> Chloramphenicol [periplasm]
   Genes: ompF [b0929]

61. CO2 transport via diffusion (extracellular to periplasm)
   CO2 [extracellular space] <=> CO2 [periplasm]
   Genes: ompF [b0929]

62. Cobalt (Co+2) transport via diffusion (extracellular to periplasm)
   Co2+ [extracellular space] <=> Co2+ [periplasm]
   Genes: ompF [b0929]

63. D-carnitine transport via diffusion (extracellular to periplasm)
   D-Carnitine [extracellular space] <=> D-Carnitine [periplasm]
   Genes: ompF [b0929]

64. L-carnitine transport via diffusion (extracellular to periplasm)
   L-Carnitine [extracellular space] <=> L-Carnitine [periplasm]
   Genes: ompF [b0929]

65. Cytosine transport via diffusion (extracellular to periplasm)
   Cytosine [extracellular space] <=> Cytosine [periplasm]
   Genes: ompF [b0929]

66. Copper (Cu+2) transport via diffusion (extracellular to periplasm)
   Copper [extracellular space] <=> Copper [periplasm]
   Genes: ompF [b0929]

67. Copper (Cu+1) transport via diffusion (extracellular to periplasm)
   Cu+ [extracellular space] <=> Cu+ [periplasm]
   Genes: ompF [b0929]

68. Cyanide transport via diffusion (extracellular to periplasm)
   Hydrogen cyanide [extracellular space] <=> Hydrogen cyanide [periplasm]
   Genes: ompF [b0929]

69. Cyanate transport via diffusion (extracellular to periplasm)
   Cyanate [extracellular space] <=> Cyanate [periplasm]
   Genes: ompF [b0929]

70. D-cysteine transport via diffusion (extracellular to periplasm)
   D-Cysteine [extracellular space] <=> D-Cysteine [periplasm]
   Genes: ompF [b0929]

71. L cystine transport via diffusion extracellular to periplasm
   L Cystine [extracellular space] <=> L Cystine [periplasm]
   Genes: ompF [b0929]

72. L-cysteine transport via diffusion (extracellular to periplasm)
   L-Cysteine [extracellular space] <=> L-Cysteine [periplasm]
   Genes: ompF [b0929]

73. Cytidine transport via diffusion (extracellular to periplasm)
   Cytidine [extracellular space] <=> Cytidine [periplasm]
   Genes: ompF [b0929]

74. D-Alanine transport via diffusion (extracellular to periplasm)
   D-Alanine [extracellular space] <=> D-Alanine [periplasm]
   Genes: ompF [b0929]

75. DAMP transport via diffusion (extracellular to periplasm)
   DAMP [extracellular space] <=> DAMP [periplasm]
   Genes: ompF [b0929]

76. 1,5-Diaminopentane transport via diffusion (extracellular to periplasm)
   1,5-Diaminopentane [extracellular space] <=> 1,5-Diaminopentane [periplasm]
   Genes: ompF [b0929]

77. Decanoate transport via diffusion (extracellular to periplasm)
   Decanoate (n-C10:0) [extracellular space] <=> Decanoate (n-C10:0) [periplasm]
   Genes: ompF [b0929]

78. DCMP transport via diffusion (extracellular to periplasm)
   DCMP [extracellular space] <=> DCMP [periplasm]
   Genes: ompF [b0929]

79. 2-dehydro-3-deoxy-D-gluconate transport via diffusion (extracellular to periplasm)
   2-Dehydro-3-deoxy-D-gluconate [extracellular space] <=> 2-Dehydro-3-deoxy-D-gluconate [periplasm]
   Genes: ompF [b0929]

80. DGMP transport via diffusion (extracellular to periplasm)
   DGMP [extracellular space] <=> DGMP [periplasm]
   Genes: ompF [b0929]

81. Deoxyguanosine transport via diffusion (extracellular to periplasm)
   Deoxyguanosine [extracellular space] <=> Deoxyguanosine [periplasm]
   Genes: ompF [b0929]

82. Dihydroxyacetone transport via diffusion (extracellular to periplasm)
   Dihydroxyacetone [extracellular space] <=> Dihydroxyacetone [periplasm]
   Genes: ompF [b0929]

83. DIMP transport via diffusion (extracellular to periplasm)
   DIMP C10H12N4O7P [extracellular space] <=> DIMP C10H12N4O7P [periplasm]
   Genes: ompF [b0929]

84. Deoxyinosine transport via diffusion (extracellular to periplasm)
   Deoxyinosine [extracellular space] <=> Deoxyinosine [periplasm]
   Genes: ompF [b0929]

85. Dimethyl sulfoxide transport via diffusion (extracellular to periplasm)
   Dimethyl sulfoxide [extracellular space] <=> Dimethyl sulfoxide [periplasm]
   Genes: ompF [b0929]

86. Dimethyl sulfide transport via diffusion (extracellular to periplasm)
   Dimethyl sulfide [extracellular space] <=> Dimethyl sulfide [periplasm]
   Genes: ompF [b0929]

87. Dopamine transport via diffusion (extracellular to periplasm)
   Dopamine [extracellular space] <=> Dopamine [periplasm]
   Genes: ompF [b0929]

88. Doxorubicin transport via diffusion (extracellular to periplasm)
   Doxorubicin [extracellular space] <=> Doxorubicin [periplasm]
   Genes: ompF [b0929]

89. D-serine transport via diffusion (extracellular to periplasm)
   D-Serine [extracellular space] <=> D-Serine [periplasm]
   Genes: ompF [b0929]

90. DTMP transport via diffusion (extracellular to periplasm)
   DTMP [extracellular space] <=> DTMP [periplasm]
   Genes: ompF [b0929]

91. DUMP transport via diffusion (extracellular to periplasm)
   DUMP [extracellular space] <=> DUMP [periplasm]
   Genes: ompF [b0929]

92. D-xylonate transport via diffusion (extracellular)
   D-Xylonate [extracellular space] <=> D-Xylonate [periplasm]
   Genes: ompF [b0929]

93. D-lactate transport via diffusion (extracellular to periplasm)
   D-Lactate [extracellular space] <=> D-Lactate [periplasm]
   Genes: ompF [b0929]

94. Ethanolamine transport via diffusion (extracellular)
   Ethanolamine [extracellular space] <=> Ethanolamine [periplasm]
   Genes: ompF [b0929]

95. Ethanesulfonate transport via diffusion (extracellular to periplasm)
   Ethanesulfonate [extracellular space] <=> Ethanesulfonate [periplasm]
   Genes: ompF [b0929]

96. Ethanol transport via diffusion (extracellular to periplasm)
   Ethanol [extracellular space] <=> Ethanol [periplasm]
   Genes: ompF [b0929]

97. Fructose 6-phosphate transport via diffusion (extracellular to periplasm)
   D-Fructose 6-phosphate [extracellular space] <=> D-Fructose 6-phosphate [periplasm]
   Genes: ompF [b0929]

98. Formaldehyde transport via diffusion (extracellular to periplasm)
   Formaldehyde [extracellular space] <=> Formaldehyde [periplasm]
   Genes: ompF [b0929]

99. Iron (II) transport via diffusion (extracellular to periplasm)
   Fe2+ [extracellular space] <=> Fe2+ [periplasm]
   Genes: ompF [b0929]

100. Iron (III) transport via diffusion (extracellular to periplasm)
   Fe3+ [extracellular space] <=> Fe3+ [periplasm]
   Genes: ompF [b0929]

101. Formate transport via diffusion (extracellular to periplasm)
   Formate [extracellular space] <=> Formate [periplasm]
   Genes: ompF [b0929]

102. Fructoselysine transporter via diffusion (extracellular)
   Fructoselysine [extracellular space] <=> Fructoselysine [periplasm]
   Genes: ompF [b0929]

103. D-fructuronate transport via diffusion (extracellular)
   D-Fructuronate [extracellular space] <=> D-Fructuronate [periplasm]
   Genes: ompF [b0929]

104. D-fructose transport via diffusion (extracellular to periplasm)
   D-Fructose [extracellular space] <=> D-Fructose [periplasm]
   Genes: ompF [b0929]

105. L-fucose transport via diffusion (extracellular to periplasm)
   L-Fucose [extracellular space] <=> L-Fucose [periplasm]
   Genes: ompF [b0929]

106. Fumarate transport via diffusion (extracellular to periplasm)
   Fumarate [extracellular space] <=> Fumarate [periplasm]
   Genes: ompF [b0929]

107. Fusidic acid transport via diffusion (extracellular to periplasm)
   Fusidic acid [extracellular space] <=> Fusidic acid [periplasm]
   Genes: ompF [b0929]

108. Fluoride transport via diffusion
   Fluoride [periplasm] <=> Fluoride [extracellular space]
   Genes: ompF [b0929]

109. D-glucose 1-phosphate transport via diffusion
   D-Glucose 1-phosphate [extracellular space] <=> D-Glucose 1-phosphate [periplasm]
   Genes: ompF [b0929]

110. Glycero-3-phosphocholine transport via diffusion (extracellular to periplasm)
   Sn-Glycero-3-phosphocholine [extracellular space] <=> Sn-Glycero-3-phosphocholine [periplasm]
   Genes: ompF [b0929]

111. Glycero-3-phosphoethanolamine transport via diffusion (extracellular to periplasm)
   Sn-Glycero-3-phosphoethanolamine [extracellular space] <=> Sn-Glycero-3-phosphoethanolamine [periplasm]
   Genes: ompF [b0929]

112. Glycerophoglycerol transport via diffusion (extracellular to periplasm)
   Glycerophosphoglycerol [extracellular space] <=> Glycerophosphoglycerol [periplasm]
   Genes: ompF [b0929]

113. Glycero-3-phospho-1-inositol transport via diffusion (extracellular to periplasm)
   Sn-Glycero-3-phospho-1-inositol [extracellular space] <=> Sn-Glycero-3-phospho-1-inositol [periplasm]
   Genes: ompF [b0929]

114. Glycerophosphserine transport via diffusion (extracellular to periplasm)
   Glycerophosphoserine [extracellular space] <=> Glycerophosphoserine [periplasm]
   Genes: ompF [b0929]

115. Glucose 6-phosphate transport via diffusion (extracellular to periplasm)
   D-Glucose 6-phosphate [extracellular space] <=> D-Glucose 6-phosphate [periplasm]
   Genes: ompF [b0929]

116. D-galactose 1-phosphate transport via diffusion (extracellular to periplasm)
   Alpha-D-Galactose 1-phosphate [extracellular space] <=> Alpha-D-Galactose 1-phosphate [periplasm]
   Genes: ompF [b0929]

117. Beta D-galactose transport via diffusion (extracellular to periplasm)
   Beta D-Galactose [extracellular space] <=> Beta D-Galactose [periplasm]
   Genes: ompF [b0929]

118. L-galactonate transport via diffusion (extracellular to periplasm)
   L-Galactonate [extracellular space] <=> L-Galactonate [periplasm]
   Genes: ompF [b0929]

119. D-galactonate transport via diffusion (extracellular to periplasm)
   D-Galactonate [extracellular space] <=> D-Galactonate [periplasm]
   Genes: ompF [b0929]

120. D-galactarte transport via diffusion (extracellular to periplasm)
   D-Galactarate [extracellular space] <=> D-Galactarate [periplasm]
   Genes: ompF [b0929]

121. Galactitol transport via diffusion (extracellular to periplasm)
   Galactitol [extracellular space] <=> Galactitol [periplasm]
   Genes: ompF [b0929]

122. D-galacturonate transport via diffusion (extracellular to periplasm)
   D-Galacturonate [extracellular space] <=> D-Galacturonate [periplasm]
   Genes: ompF [b0929]

123. D-galactose transport via diffusion (extracellular to periplasm)
   D-Galactose [extracellular space] <=> D-Galactose [periplasm]
   Genes: ompF [b0929]

124. D-glucosamine 6-phosphate transport via diffusion (extracellular to periplasm)
   D-Glucosamine 6-phosphate [extracellular space] <=> D-Glucosamine 6-phosphate [periplasm]
   Genes: ompF [b0929]

125. D-glucosamine transport via diffusion (extracellular to periplasm)
   D-Glucosamine [extracellular space] <=> D-Glucosamine [periplasm]
   Genes: ompF [b0929]

126. Gamma-butyrobetaine transport via diffusion (extracellular to periplasm)
   Gamma-butyrobetaine [extracellular space] <=> Gamma-butyrobetaine [periplasm]
   Genes: ompF [b0929]

127. GDP transport via diffusion (extracellular to periplasm)
   GDP [extracellular space] <=> GDP [periplasm]
   Genes: ompF [b0929]

128. D-gluconate transport via diffusion (extracellular to periplasm)
   D-Gluconate [extracellular space] <=> D-Gluconate [periplasm]
   Genes: ompF [b0929]

129. D-glucarate transport via diffusion (extracellular to periplasm)
   D-Glucarate [extracellular space] <=> D-Glucarate [periplasm]
   Genes: ompF [b0929]

130. D-glucuronate 1-phosphate transport via diffusion (extracellular to periplasm)
   D-Glucuronate 1-phosphate [extracellular space] <=> D-Glucuronate 1-phosphate [periplasm]
   Genes: ompF [b0929]

131. D-glucuronat transport via diffusion (extracellular to periplasm)
   D-Glucuronate [extracellular space] <=> D-Glucuronate [periplasm]
   Genes: ompF [b0929]

132. L-glutamine transport via diffusion (extracellular to periplasm)
   L-Glutamine [extracellular space] <=> L-Glutamine [periplasm]
   Genes: ompF [b0929]

133. L-glutamate transport via diffusion (extracellular to periplasm)
   L-Glutamate [extracellular space] <=> L-Glutamate [periplasm]
   Genes: ompF [b0929]

134. Glyceraldehyde transport via diffusion (extracellular to periplasm)
   D-Glyceraldehyde [extracellular space] <=> D-Glyceraldehyde [periplasm]
   Genes: ompF [b0929]

135. Glycine betaine transport via diffusion (extracellular to periplasm)
   Glycine betaine [extracellular space] <=> Glycine betaine [periplasm]
   Genes: ompF [b0929]